Cardiolipin Biosynthesis CL(12:0/a-13:0/16:0/21:0) (SMP0266100)

Organism: Mus musculus
Category: Metabolite Pathway / Metabolic

Description
Cardiolipin (CL) is an important component of the inner mitochondrial membrane where it constitutes about 20% of the total lipid composition. It is essential for the optimal function of numerous enzymes that are involved in mitochondrial energy metabolism (Wikipedia). Cardiolipin biosynthesis occurs mainly in the mitochondria, but there also exists an alternative synthesis route for CDP-diacylglycerol that takes place in the endoplasmic reticulum. This second route may supplement this pathway. All membrane-localized enzymes are coloured dark green in the image. First, dihydroxyacetone phosphate (or glycerone phosphate) from glycolysis is used by the cytosolic enzyme glycerol-3-phosphate dehydrogenase [NAD(+)] to synthesize sn-glycerol 3-phosphate. Second, the mitochondrial outer membrane enzyme glycerol-3-phosphate acyltransferase esterifies an acyl-group to the sn-1 position of sn-glycerol 3-phosphate to form 1-acyl-sn-glycerol 3-phosphate (lysophosphatidic acid or LPA). Third, the enzyme 1-acyl-sn-glycerol-3-phosphate acyltransferase converts LPA into phosphatidic acid (PA or 1,2-diacyl-sn-glycerol 3-phosphate) by esterifying an acyl-group to the sn-2 position of the glycerol backbone. PA is then transferred to the inner mitochondrial membrane to continue cardiolipin synthesis. Fourth, magnesium-dependent phosphatidate cytidylyltransferase catalyzes the conversion of PA into CDP-diacylglycerol. Fifth, CDP-diacylglycerol--glycerol-3-phosphate 3-phosphatidyltransferase synthesizes phosphatidylglycerophosphate (PGP). Sixth, phosphatidylglycerophosphatase and protein-tyrosine phosphatase dephosphorylates PGP to form phosphatidylglycerol (PG). Last, cardiolipin synthase catalyzes the synthesis of cardiolipin by transferring a phosphatidyl group from a second CDP-diacylglycerol to PG. It requires a divalent metal cation cofactor.

References
PMID 3027100, PMID 3755721, PMID 3015943, PMID 1721057, PMID 16682971, PMID 16141072